SRR9206068.asm1 (Gibbons-Lab/2021_microbiome_course_data): Lipid Metabolism
Organism: an organism or community that the file does not name
10 reactions and 5 genes.
The model file names no subsystems; reactions are grouped by the subsystem or pathway that their identifiers have in BiGG, VMH, KEGG or MetaCyc, so a group may be only a fragment of its pathway.

1. 3-Methyl-2-oxopentanoate:lipoamide oxidoreductase(decarboxylating and acceptor-2-methylpropanoylating) (3M2OPLOXRD), EC 1.2.4.4
   (S)-3-Methyl-2-oxopentanoate + H+ + Lipoamide → S-(2-Methylbutanoyl)-dihydrolipoamide + CO2  (cytosol)
   Genes: k141_63_69

2. S-2-methylbutanoyl-CoA enzyme N6-dihydrolipoyllysine (BKDC1)
   S-(2-Methylbutanoyl)-dihydrolipoamide + CoA ⇌ 2-Methylbutanoyl-CoA + Dihydrolipoamide  (cytosol)
   Genes: k141_63_68

3. 2-methylpropanoyl-CoA enzyme N6-dihydrolipoyllysine (AT_MBD2)
   Dihydrolipoamide + Isobutyryl-CoA ⇌ S-(2-Methylpropanoyl)-dihydrolipoamide + CoA + H+  (cytosol)
   Genes: k141_63_68

4. Alkaline phosphatase (ALKP_1)
   Dihydroxyacetone phosphate + H2O → Dihydroxyacetone + Phosphate  (cytosol)
   Genes: k141_27_372

5. BKDA2
   3-Methyl-2-oxobutanoate + Lipoamide → S-(2-Methylpropanoyl)-dihydrolipoamide + CO2  (cytosol)
   Genes: k141_63_69

6. Glycerophosphodiester phosphodiesterase (Glycerophosphocholine) (GPDDA1_1)
   Sn-Glycero-3-phosphocholine + H2O → Choline + Glycerol 3-phosphate + H+  (extracellular space)
   Genes: k141_41_32

7. Glycerophosphodiester phosphodiesterase (Glycerophosphoethanolamine) (GPDDA2_1)
   Glycerophosphoglycerol + H2O → Glycerol 3-phosphate + Glycerol + H+  (extracellular space)
   Genes: k141_41_32

8. Glycerophosphodiester phosphodiesterase (Glycerophosphoserine) (GPDDA3_1)
   Glycerophosphoserine + H2O → Glycerol 3-phosphate + H+ + L-Serine  (extracellular space)
   Genes: k141_41_32

9. Glycerophosphodiester phosphodiesterase (Glycerophosphoglycerol) (GPDDA4_1)
   Glycerophosphoglycerol [extracellular space] + H2O [cytosol] → Glycerol 3-phosphate [cytosol] + Glycerol [cytosol] + H+ [cytosol]
   Genes: k141_41_32

10. NAD diphosphatase, peroxisomal (NADDPp_1)
   H2O + NAD+ ⇌ AMP + NMN + 2 H+  (cytosol)
   Genes: k141_43_291